Phenylalanine, tyrosine and tryptophan biosynthesis - Acidithiobacillus ferrooxidans ATCC 23270
KEGG pathway afr00400
Organism: Acidithiobacillus ferrooxidans ATCC 23270 (Prokaryotes > Bacteria > other Pseudomonadota > Acidithiobacillus)
Derived from the reference map by orthology, which does not show that the pathway is active here.
Class: Metabolism > Amino acid metabolism

Shikimate pathway, phosphoenolpyruvate + erythrose-4P => chorismate (module M00022, complete in this genome):
1. Phosphoenolpyruvate + D-Erythrose 4-phosphate => 2-Dehydro-3-deoxy-D-arabino-heptonate 7-phosphate. Phosphoenolpyruvate + D-Erythrose 4-phosphate + H2O <=> 2-Dehydro-3-deoxy-D-arabino-heptonate 7-phosphate + Orthophosphate (R01826, EC 2.5.1.54). Catalysed by 3-deoxy-7-phosphoheptulonate synthase: AFE_0899, AFE_2671.
2. 2-Dehydro-3-deoxy-D-arabino-heptonate 7-phosphate => 3-Dehydroquinate. 2-Dehydro-3-deoxy-D-arabino-heptonate 7-phosphate <=> 3-Dehydroquinate + Orthophosphate (R03083, EC 4.2.3.4). Catalysed by 3-dehydroquinate synthase: aroB (AFE_0733).
3. 3-Dehydroquinate <=> 3-Dehydroshikimate. 3-Dehydroquinate <=> 3-Dehydroshikimate + H2O (R03084, EC 4.2.1.10). Catalysed by 3-dehydroquinate dehydratase II: aroQ (AFE_0197).
4. 3-Dehydroshikimate <=> Shikimate. Shikimate + NADP+ <=> 3-Dehydroshikimate + NADPH + H+ (R02413, EC 1.1.1.25). Catalysed by shikimate dehydrogenase: aroE (AFE_0182).
5. Shikimate => Shikimate 3-phosphate. ATP + Shikimate <=> ADP + Shikimate 3-phosphate (R02412, EC 2.7.1.71). Catalysed by shikimate kinase: aroK (AFE_0734); shikimate kinase / 3-dehydroquinate synthase: aroB.
6. Shikimate 3-phosphate <=> 5-O-(1-Carboxyvinyl)-3-phosphoshikimate. Phosphoenolpyruvate + Shikimate 3-phosphate <=> Orthophosphate + 5-O-(1-Carboxyvinyl)-3-phosphoshikimate (R03460, EC 2.5.1.19). Catalysed by 3-phosphoshikimate 1-carboxyvinyltransferase: aroA (AFE_0901).
7. 5-O-(1-Carboxyvinyl)-3-phosphoshikimate => Chorismate. 5-O-(1-Carboxyvinyl)-3-phosphoshikimate <=> Chorismate + Orthophosphate (R01714, EC 4.2.3.5). Catalysed by chorismate synthase: aroC (AFE_1972).

Tryptophan biosynthesis, chorismate => tryptophan (module M00023, complete in this genome):
1. Chorismate => Anthranilate. Chorismate + Ammonia <=> Anthranilate + Pyruvate + H2O (R00985, EC 4.1.3.27). Catalysed by anthranilate synthase component I: trpE (AFE_3245); anthranilate synthase component II: pabA (AFE_3244). Alternatively: Chorismate + L-Glutamine <=> Anthranilate + Pyruvate + L-Glutamate (R00986, EC 4.1.3.27). Catalysed by anthranilate synthase component I: trpE; anthranilate synthase component II: pabA.
2. Anthranilate <=> N-(5-Phospho-D-ribosyl)anthranilate. N-(5-Phospho-D-ribosyl)anthranilate + Diphosphate <=> Anthranilate + 5-Phospho-alpha-D-ribose 1-diphosphate (R01073, EC 2.4.2.18). Catalysed by anthranilate phosphoribosyltransferase: trpD (AFE_3243).
3. N-(5-Phospho-D-ribosyl)anthranilate <=> 1-(2-Carboxyphenylamino)-1-deoxy-D-ribulose 5-phosphate (R03509, EC 5.3.1.24). Catalysed by phosphoribosylanthranilate isomerase: trpF (AFE_2070).
4. 1-(2-Carboxyphenylamino)-1-deoxy-D-ribulose 5-phosphate <=> Indoleglycerol phosphate. 1-(2-Carboxyphenylamino)-1-deoxy-D-ribulose 5-phosphate <=> Indoleglycerol phosphate + CO2 + H2O (R03508, EC 4.1.1.48). Catalysed by indole-3-glycerol phosphate synthase: trpC (AFE_3242).
5. Indoleglycerol phosphate <=> L-Tryptophan. L-Serine + Indoleglycerol phosphate <=> L-Tryptophan + D-Glyceraldehyde 3-phosphate + H2O (R02722, EC 4.2.1.20). Catalysed by tryptophan synthase alpha chain: trpA (AFE_2068); tryptophan synthase beta chain: trpB (AFE_2069).

Tyrosine biosynthesis, chorismate => HPP => tyrosine (module M00025, partly present):
1. Chorismate <=> Prephenate (R01715, EC 5.4.99.5). Catalysed by chorismate mutase / prephenate dehydratase: pheA (AFE_0897).
2. Prephenate <=> 3-(4-Hydroxyphenyl)pyruvate. Prephenate + NAD+ <=> 3-(4-Hydroxyphenyl)pyruvate + CO2 + NADH + H+ (R01728, EC 1.3.1.12). Catalysed by prephenate dehydrogenase: tyrA (AFE_0900).
3. 3-(4-Hydroxyphenyl)pyruvate <=> L-Tyrosine. L-Tyrosine + 2-Oxoglutarate <=> 3-(4-Hydroxyphenyl)pyruvate + L-Glutamate (R00734, EC 2.6.1.1, 2.6.1.9). Catalysed by aspartate aminotransferase: aspC (AFE_2022); histidinol-phosphate aminotransferase: hisC-2 (AFE_0898), hisC-1 (AFE_3042).

Further reactions:
- Prephenate => Phenylpyruvate. Prephenate <=> Phenylpyruvate + H2O + CO2 (R01373, EC 4.2.1.51). Catalysed by chorismate mutase / prephenate dehydratase: pheA.
- Phenylpyruvate <=> L-Phenylalanine. L-Phenylalanine + 2-Oxoglutarate <=> Phenylpyruvate + L-Glutamate (R00694, EC 2.6.1.1, 2.6.1.9). Catalysed by aspartate aminotransferase: aspC; histidinol-phosphate aminotransferase: hisC-2, hisC-1.
- L-Arogenate => L-Phenylalanine. L-Arogenate <=> L-Phenylalanine + H2O + CO2 (R00691, EC 4.2.1.51). Catalysed by chorismate mutase / prephenate dehydratase: pheA.
- Chorismate => 3-Hydroxybenzoate. Chorismate <=> 3-Hydroxybenzoate + Pyruvate (R10597, EC 4.1.3.45). Catalysed by chorismate lyase / 3-hydroxybenzoate synthase: AFE_0789.
- Indoleglycerol phosphate <=> Indole. Indoleglycerol phosphate <=> Indole + D-Glyceraldehyde 3-phosphate (R02340, EC 4.2.1.20). Catalysed by tryptophan synthase alpha chain: trpA; tryptophan synthase beta chain: trpB.
- Indole => L-Tryptophan. L-Serine + Indole <=> L-Tryptophan + H2O (R00674, EC 4.2.1.20). Catalysed by tryptophan synthase alpha chain: trpA; tryptophan synthase beta chain: trpB.
- D-Fructose 1,6-bisphosphate => 6-Deoxy-5-ketofructose 1-phosphate. Methylglyoxal + D-Fructose 1,6-bisphosphate <=> D-Glyceraldehyde 3-phosphate + 6-Deoxy-5-ketofructose 1-phosphate (R10049, EC 2.2.1.11). Catalysed by fructose-bisphosphate aldolase / 6-deoxy-5-ketofructose 1-phosphate synthase: AFE_1802.
- D-Fructose 1-phosphate => 6-Deoxy-5-ketofructose 1-phosphate. Methylglyoxal + D-Fructose 1-phosphate <=> D-Glyceraldehyde + 6-Deoxy-5-ketofructose 1-phosphate (R10050, EC 2.2.1.11). Catalysed by fructose-bisphosphate aldolase / 6-deoxy-5-ketofructose 1-phosphate synthase: AFE_1802.

Modules complete in this genome:
- Shikimate pathway, phosphoenolpyruvate + erythrose-4P => chorismate (M00022)
- Tryptophan biosynthesis, chorismate => tryptophan (M00023)
